iSG_2 (TrinhLab/ctherm-gem): Valine, leucine and isoleucine degradation
Organism: an organism or community that the file does not name
4 reactions and 2 genes.
The model file names no subsystems; reactions are grouped by the subsystem or pathway that their identifiers have in BiGG, VMH, KEGG or MetaCyc, so a group may be only a fragment of its pathway.

1. Aldehyde dehydrogenase (NAD+), EC 1.2.1.3
   H2O + (S)-Methylmalonate semialdehyde + NAD+ -> H+ + Methylmalonate + NADH  (cytosol)
   Genes: CLO1313_RS14795

2. Enoyl-coa hydratase, 3-Hydroxyisovaleryl-CoA forming, EC 4.2.1.17
   3-Hydroxyisovaleryl-CoA <-> 3-Methylbut-2-enoyl-CoA + H2O  (cytosol)
   Genes: CLO1313_RS11745

3. 2 Methylprop 2 enoyl CoA  2 Methylbut 2 enoyl CoA, EC 4.2.1.17
   (S)-3-Hydroxy-2-methylbutyryl-CoA <-> Trans-2-Methylbut-2-enoyl-CoA + H2O  (cytosol)
   Genes: CLO1313_RS11745

4. Methylmalonate-semialdehyde dehydrogenase (acylating), EC 1.2.1.27
   CoA + (S)-Methylmalonate semialdehyde + NAD+ -> CO2 + H+ + NADH + Propanoyl-CoA  (cytosol)